GCA_040096145.1 (dienerlab/2026_strain_course): SO4ASSIM-PWY2
Organism: an organism or community that the file does not name
10 reactions and 7 genes.

1. ATP:sulfate adenylyltransferase, EC 2.7.7.4
   ATP + Sulfate <-> PPi + APS  (cytosol)
   Genes: JBBMFH010000003_1_76 and JBBMFH010000003_1_77

2. ATP:adenylylsulfate 3'-phosphotransferase, EC 2.7.1.25
   ATP + APS -> H+ + ADP + 3-phosphoadenylylsulfate  (cytosol)
   Genes: JBBMFH010000003_1_78

3. 3'-Phospho-5'-adenylyl sulfate 3'-phosphohydrolase, EC 3.1.3.7
   H2O + 3-phosphoadenylylsulfate -> Phosphate + APS  (cytosol)
   Genes: JBBMFH010000010_1_55

4. adenosine 3',5'-bisphosphate,sulfite:oxidized-thioredoxin oxidoreductase (3'-phosphoadenosine-5'-phosphosulfate -forming), EC 1.8.4.8
   3-phosphoadenylylsulfate + trdrd -> H+ + Adenosine 3-5-bisphosphate + Sulfite + trdox  (cytosol)
   Genes: JBBMFH010000003_1_73

5. Adenosine 3',5'-bisphosphate 3'-phosphohydrolase, EC 3.1.3.7
   H2O + Adenosine 3-5-bisphosphate -> Phosphate + AMP  (cytosol)
   Genes: JBBMFH010000010_1_55

6. hydrogen-sulfide:NADP+ oxidoreductase, EC 1.8.1.2
   3 H+ + 3 NADPH + Sulfite -> 3 H2O + 3 NADP + H2S  (cytosol)
   Genes: JBBMFH010000003_1_71 and JBBMFH010000003_1_72

7. phosphoadenylyl-sulfate reductase (glutaredoxin), EC 1.8.4.8
   3-phosphoadenylylsulfate + glutaredoxin (reduced) -> H+ + Adenosine 3-5-bisphosphate + Sulfite + glutaredoxin (oxidized)  (cytosol)
   Genes: JBBMFH010000003_1_73

8. Hydrogen selenide:NADP+ oxidoreductase, EC 1.8.1.2
   3 H2O + 4 NADP + Selenide <-> 2 H+ + 4 NADPH + Selenite  (cytosol)
   Genes: JBBMFH010000003_1_71 and JBBMFH010000003_1_72

9. ATP:selenate adenylyltransferase, EC 2.7.7.4
   ATP + Selenate -> PPi + H+ + Adenylylselenate  (cytosol)
   Genes: JBBMFH010000003_1_76 and JBBMFH010000003_1_77

10. ATP:adenylylsulfate 3'-phosphotransferase, EC 2.7.1.25
   ATP + Adenylylselenate -> H+ + ADP + 3'-Phosphoadenylylselenate  (cytosol)
   Genes: JBBMFH010000003_1_78

Genes: JBBMFH010000010_1_55, JBBMFH010000003_1_78, JBBMFH010000003_1_76, JBBMFH010000003_1_77, JBBMFH010000003_1_71, JBBMFH010000003_1_72, JBBMFH010000003_1_73